One subsystem of 685782.3 (emmamglass/ProbioticsAndWomensHealth), a genome-scale metabolic model of Bartonella rochalimae ATCC BAA-1498: 5 reactions and 2 genes.
The model file names no subsystems; reactions are grouped by the subsystem or pathway that their identifiers have in BiGG, VMH, KEGG or MetaCyc, so a group may be only a fragment of its pathway.
Gene identifiers with a prefix, such as bara:BA1379B_006060, appear to be sequence matches in KEGG and can belong to other species.

reaction | equation | compartment | EC | gene rule | PMID
Salicylate,Nadh:Oxygen Oxidoreductase (1-Hydroxylating,Decarboxylating) | m-Cresotic acid + NADH + O2 + 2 H+ -> 4-Methylcatechol + H2O + NAD + CO2 | cytosol | 1.14.13.1 | bara:BA1379B_006060 | -
Salicylate,Nadh:Oxygen Oxidoreductase (1-Hydroxylating,Decarboxylating) | 3-Methylsalicylate + NADH + O2 + 2 H+ -> 3-Methylcatechol + H2O + NAD + CO2 | cytosol | 1.14.13.1 | bara:BA1379B_006060 | -
Salicylate,Nadh:Oxygen Oxidoreductase (1-Hydroxylating,Decarboxylating) | 4-Hydroxymethylsalicylate + NADH + O2 + 2 H+ -> 4-Hydroxymethylcatechol + H2O + NAD + CO2 | cytosol | 1.14.13.1 | bara:BA1379B_006060 | -
Alcohol:Nad+ Oxidoreductase | (2-Naphthyl)methanol + NAD <-> 2-Naphthaldehyde + NADH + H+ | cytosol | 1.1.1.1 | bals:HWV54_06770 | -
1-Hydroxymethylnaphthalene:Nad+ Oxidoreductase | 1-Naphthalenemethanol + NAD <-> 1-Naphthaldehyde + NADH + H+ | cytosol | 1.1.1.1 | bals:HWV54_06770 | -

Genes: bara:BA1379B_006060, bals:HWV54_06770

Subsystem: Naphthalene degradation